One subsystem of ZS_bin_17_pep (JianfengLiu1/Biohydrogen_GEMs_iMeta), a genome-scale metabolic model of an organism or community that the file does not name: 7 reactions and 10 genes.
The model file names no subsystems; reactions are grouped by the subsystem or pathway that their identifiers have in BiGG, VMH, KEGG or MetaCyc, so a group may be only a fragment of its pathway.

1. Acetate kinase, EC 2.7.2.1, 2.7.2.15
   Acetate + ATP <-> Acetyl phosphate + ADP  (cytosol)
   Genes: ZS_bin_17_GM000587

2. Phosphotransacetylase, EC 2.3.1.8
   Acetyl-CoA + Phosphate <-> Acetyl phosphate + Coenzyme A  (cytosol)
   Genes: ZS_bin_17_GM000264 or ZS_bin_17_GM000586

3. Acetyl-CoA synthetase, EC 6.2.1.1
   Acetate + ATP + Coenzyme A -> Acetyl-CoA + AMP + Diphosphate  (cytosol)
   Genes: ZS_bin_17_GM001149

4. Aldose reductase (acetol)
   Acetol cytosol + H+ + Nicotinamide adenine dinucleotide phosphate - reduced -> (S)-Propane-1,2-diol + Nicotinamide adenine dinucleotide phosphate  (cytosol)

5. Sodium transport out via ABC system, EC 3.6.3.15, 3.6.3.7
   ATP [cytosol] + H2O [cytosol] + Sodium [cytosol] -> ADP [cytosol] + H+ [cytosol] + Sodium [extracellular space] + Phosphate [cytosol]
   Genes: ZS_bin_17_GM000070 or ZS_bin_17_GM000740

6. Oxaloacetate decarboxylase, EC 1.1.1.38, 1.1.1.40, 4.1.1.3
   H+ + Oxaloacetate -> CO2 + Pyruvate  (cytosol)
   Genes: ZS_bin_17_GM000246 and ZS_bin_17_GM001496

7. Pyruvate formate lyase, EC 2.3.1.54
   Coenzyme A + Pyruvate -> Acetyl-CoA + Formate  (cytosol)
   Genes: ZS_bin_17_GM000122 or ZS_bin_17_GM000123

Genes: ZS_bin_17_GM000587, ZS_bin_17_GM001149, ZS_bin_17_GM000070, ZS_bin_17_GM000740, ZS_bin_17_GM000246, ZS_bin_17_GM001496, ZS_bin_17_GM000122, ZS_bin_17_GM000123, ZS_bin_17_GM000264, ZS_bin_17_GM000586

Subsystem: Pyruvate metabolism